# Methionine Biosynthesis (SMP0395240)

Organism: [Clostridium] symbiosum WAL-14163
Category: Metabolite Pathway / Metabolic
Propagated by homology from SMP0000834

## Summary
This pathway shows the biosynthesis of methionine, which is an energy-costly process. Lysine biosynthesis produces L-Aspartate-semialdehyde, which later on is catalyzed to L-homoserine by bifunctional aspartokinase (also named homoserine dehydrogenase) 1 and 2. Homoserine is then activated by O-succinylation to form O-succinyl-L-homoserine via homoserine O-succinyltransferase (metA). Combining with L-cysteine, O-succinyl-L-homoserine form L-cystathionine and succinic acid by cystathionine gamma-synthase (metB). Cleavage of L-cystathionine by cystathionine beta-lyase (metC) or Protein MalY(as ) generates two small molecules: homocysteine and 2-aminoprop-2-enoate. Methionine synthase(MetH) or 5-methyltetrahydropteroyltriglutamate--homocysteine methyltransferase(MetE) will catalyzehomocysteine to form the final product: methionine. In E.coli, MetH can only function with existence of cobalamin (Vitamin B12), which can be available in the guy; without cobalamin, MetE will not be repressed so that it will catalyze the methionine. Methionine can be transported out of cell (into periplasmic space) by leucine efflux transporter.